Glutamine, Glutamate, Aspartate and Asparagine Biosynthesis in Nitrobacter winogradskyi
Subsystem of Nitrobacter winogradskyi Nb-255 SEED model (ModelSEED/ProjectNotebooks), a genome-scale metabolic model of Nitrobacter winogradskyi. It holds 5 reactions and 7 genes.

- NADP + 2 L-Glutamate ⇌ NADPH + 2-Oxoglutarate + L-Glutamine + H+ in the cytosol. L-Glutamate:NADP+ oxidoreductase (transaminating) (EC 1.4.1.13), encoded by peg.2756 and peg.2757.
- H2O + NAD + L-Glutamate ⇌ NADH + NH3 + 2-Oxoglutarate + H+ in the cytosol. L-Glutamate:NAD+ oxidoreductase (deaminating) (EC 1.4.1.2), encoded by peg.2484.
- 2-Oxoglutarate + L-Aspartate ⇌ L-Glutamate + Oxaloacetate in the cytosol. L-Aspartate:2-oxoglutarate aminotransferase (EC 2.6.1.1), encoded by (peg.1208) or (peg.2783).
- ATP + NH3 + L-Glutamate → ADP + Phosphate + L-Glutamine + H+ in the cytosol. L-Glutamate:ammonia ligase (ADP-forming) (EC 6.3.1.2), encoded by peg.1106.
- L-Glutamate ⇌ D-Glutamate in the cytosol. L-Glutamate racemase (EC 5.1.1.3), encoded by peg.2132.